I2R16 (sirno/misosoup): Inorganic Ion Transport and Metabolism
Organism: an organism or community that the file does not name
35 reactions and 31 genes.
The model file names no subsystems; reactions are grouped by the subsystem or pathway that their identifiers have in BiGG, VMH, KEGG or MetaCyc, so a group may be only a fragment of its pathway.

1. Arsenate reductase, EC 1.20.4.1
   Arsenate + 2 Reduced glutathione -> Arsenite + Oxidized glutathione + H2O  (cytosol)
   Genes: SEED_fig_6666666_304747_peg_2909

2. Calcium / sodium antiporter (1:1)
   Calcium [cytosol] + Sodium [periplasm] <-> Sodium [cytosol] + Calcium [periplasm]
   Genes: SEED_fig_6666666_304747_peg_3732

3. Chloride transport out via proton antiport (2:1) (periplasm)
   H+ [cytosol] + 2 Chloride [periplasm] -> 2 Chloride [cytosol] + H+ [periplasm]
   Genes: SEED_fig_6666666_304747_peg_157

4. Copper transport in via permease (no H+)
   Cu2+ [periplasm] -> Cu2+ [cytosol]

5. FMNH2-dependent monooxygenase (butanesulfonate), EC 1.14.14.5
   Butanesulfonate + Reduced FMN + O2 -> Butanal + FMN + H+ + H2O + Sulfite  (cytosol)

6. Iron (III) transport via ABC system (periplasm to cytoplasm), EC 3.6.3.30
   ATP [cytosol] + H2O [cytosol] + Fe3+ [periplasm] -> ADP [cytosol] + Fe3+ [cytosol] + H+ [cytosol] + Phosphate [cytosol]
   Genes: (SEED_fig_6666666_304747_peg_2343 and SEED_fig_6666666_304747_peg_2344) or (SEED_fig_6666666_304747_peg_2343 and SEED_fig_6666666_304747_peg_2344 and SEED_fig_6666666_304747_peg_2345)

7. Iron transport from ferric-dicitrate via ABC system (periplasm)
   ATP [cytosol] + H2O [cytosol] + Fe(III)dicitrate [periplasm] -> ADP [cytosol] + 2 Citrate [cytosol] + Fe3+ [cytosol] + H+ [cytosol] + Phosphate [cytosol]
   Genes: SEED_fig_6666666_304747_peg_2255

8. Fe-enterobactin transport via ABC system (periplasm), EC 3.6.3.34
   ATP [cytosol] + H2O [cytosol] + Fe-enterobactin [periplasm] -> ADP [cytosol] + Fe-enterobactin [cytosol] + H+ [cytosol] + Phosphate [cytosol]
   Genes: SEED_fig_6666666_304747_peg_2255

9. Enterochelin Esterase (Fe containing)
   Fe-enterobactin + 3 H2O -> 3 2,3-dihydroxybenzoylserine + Fe3+ + 3 H+  (cytosol)

10. Fe-enterobactin reduction (Fe(III)-unloading)
   2 Fe-enterobactin + Reduced riboflavin -> 2 Enterochelin + 2 Fe2+ + 2 H+ + Riboflavin  (cytosol)

11. Enterochelin transport (secretion periplasm)
   Enterochelin [periplasm] + H+ [periplasm] -> H+ [cytosol] + Enterochelin [extracellular space]
   Genes: SEED_fig_6666666_304747_peg_2748

12. Magnesium (Mg+2) ABC transporter (ubtake, periplasm), EC 3.6.3.2
   ATP [cytosol] + H2O [cytosol] + Magnesium [periplasm] -> ADP [cytosol] + H+ [cytosol] + Magnesium [cytosol] + Phosphate [cytosol]
   Genes: SEED_fig_6666666_304747_peg_1564

13. Manganese (Mn+2) transport out via proton antiport (periplasm)
   Mn2+ [cytosol] + H+ [periplasm] -> H+ [cytosol] + Mn2+ [periplasm]
   Genes: SEED_fig_6666666_304747_peg_3157

14. Molybdate transport via ABC system (periplasm), EC 3.6.3.29
   ATP [cytosol] + H2O [cytosol] + Molybdate [periplasm] -> ADP [cytosol] + H+ [cytosol] + Molybdate [cytosol] + Phosphate [cytosol]
   Genes: SEED_fig_6666666_304747_peg_1490 or SEED_fig_6666666_304747_peg_3335 or SEED_fig_6666666_304747_peg_3336

15. Sodium proton antiporter (H:NA is 1.5) (periplasm)
   2 Sodium [cytosol] + 3 H+ [periplasm] -> 3 H+ [cytosol] + 2 Sodium [periplasm]
   Genes: SEED_fig_6666666_304747_peg_3844

16. Sodium proton antiporter (H:NA is 2) (periplasm)
   Sodium [cytosol] + 2 H+ [periplasm] -> 2 H+ [cytosol] + Sodium [periplasm]
   Genes: SEED_fig_6666666_304747_peg_1559

17. Sodium transport out via proton antiport (cytoplasm to periplasm)
   Sodium [cytosol] + H+ [periplasm] -> H+ [cytosol] + Sodium [periplasm]
   Genes: SEED_fig_6666666_304747_peg_38

18. Ammonia reversible transport (periplasm)
   Ammonium [periplasm] <-> Ammonium [cytosol]
   Genes: none (spontaneous)

19. O2 transport via diffusion (periplasm)
   O2 [periplasm] <-> O2 [cytosol]
   Genes: none (spontaneous)

20. Phosphate transport via ABC system (uptake, periplasm), EC 3.6.3.27
   ATP [cytosol] + H2O [cytosol] + Phosphate [periplasm] -> ADP [cytosol] + H+ [cytosol] + 2 Phosphate [cytosol]
   Genes: SEED_fig_6666666_304747_peg_2032 and SEED_fig_6666666_304747_peg_2033 and SEED_fig_6666666_304747_peg_2034 and SEED_fig_6666666_304747_peg_2036

21. Salmochelin S4 Fe III transport via ABC system periplasm
   ATP [cytosol] + H2O [cytosol] + Salmochelin-S4-Fe-III [periplasm] -> ADP [cytosol] + H+ [cytosol] + Phosphate [cytosol] + Salmochelin-S4-Fe-III [cytosol]
   Genes: SEED_fig_6666666_304747_peg_2255 or (SEED_fig_6666666_304747_peg_3659 and SEED_fig_6666666_304747_peg_3661 and SEED_fig_6666666_304747_peg_3663)

22. Salmochelin S4 Fe III reduction Fe III unloading
   Reduced riboflavin + 2 Salmochelin-S4-Fe-III -> 2 Fe2+ + 2 H+ + Riboflavin + 2 Salmochelin-S4  (cytosol)

23. Salmochelin S4 transport secretion periplasm
   H+ [periplasm] + Salmochelin-S4 [periplasm] -> H+ [cytosol] + Salmochelin-S4 [extracellular space]

24. Sulfate transport via ABC system (periplasm), EC 3.6.3.25
   ATP [cytosol] + H2O [cytosol] + Sulfate [periplasm] -> ADP [cytosol] + H+ [cytosol] + Phosphate [cytosol] + Sulfate [cytosol]
   Genes: SEED_fig_6666666_304747_peg_1490 or SEED_fig_6666666_304747_peg_3335

25. Thiosulfate transport via ABC system (periplasm), EC 3.6.3.25
   ATP [cytosol] + H2O [cytosol] + Thiosulfate [periplasm] -> ADP [cytosol] + H+ [cytosol] + Phosphate [cytosol] + Thiosulfate [cytosol]
   Genes: SEED_fig_6666666_304747_peg_1490

26. Cadmium (Cd+2) transport out via proton antiport (periplasm)
   Cadmium [cytosol] + H+ [periplasm] -> H+ [cytosol] + Cadmium [periplasm]
   Genes: SEED_fig_6666666_304747_peg_3157

27. Cadmium (+2) transport in via permease (no H+)
   Cadmium [periplasm] -> Cadmium [cytosol]

28. Cobalt II transport via ABC system periplasm I
   ATP [cytosol] + H2O [cytosol] + Co2+ [periplasm] -> ADP [cytosol] + Co2+ [cytosol] + H+ [cytosol] + Phosphate [cytosol]
   Genes: SEED_fig_6666666_304747_peg_2175

29. Cobalt (Co+2) transport out via proton antiport (periplasm)
   Co2+ [cytosol] + H+ [periplasm] -> H+ [cytosol] + Co2+ [periplasm]
   Genes: SEED_fig_6666666_304747_peg_3157

30. Potassium transport in via proton symport (periplasm)
   H+ [periplasm] + Potassium [periplasm] -> H+ [cytosol] + Potassium [cytosol]
   Genes: SEED_fig_6666666_304747_peg_1790 or SEED_fig_6666666_304747_peg_3684 or (SEED_fig_6666666_304747_peg_1790 and SEED_fig_6666666_304747_peg_1829) or (SEED_fig_6666666_304747_peg_1790 and SEED_fig_6666666_304747_peg_3684) or (SEED_fig_6666666_304747_peg_1829 and SEED_fig_6666666_304747_peg_3684) or (SEED_fig_6666666_304747_peg_1790 and SEED_fig_6666666_304747_peg_1829 and SEED_fig_6666666_304747_peg_3684)

31. Potassium transport out via proton antiport (periplasm)
   Potassium [cytosol] + H+ [periplasm] -> H+ [cytosol] + Potassium [periplasm]
   Genes: SEED_fig_6666666_304747_peg_1149 or SEED_fig_6666666_304747_peg_2595 or SEED_fig_6666666_304747_peg_644

32. Nickle (Ni+2) transport out via proton antiport (periplasm)
   Nickel [cytosol] + H+ [periplasm] -> H+ [cytosol] + Nickel [periplasm]
   Genes: SEED_fig_6666666_304747_peg_3157

33. Nickel transport via ABC system (uptake, periplasm), EC 3.6.3.24
   ATP [cytosol] + H2O [cytosol] + Nickel [periplasm] -> ADP [cytosol] + H+ [cytosol] + Nickel [cytosol] + Phosphate [cytosol]
   Genes: SEED_fig_6666666_304747_peg_2175

34. Zinc (Zn+2) transport out via proton antiport (periplasm)
   Zinc [cytosol] + H+ [periplasm] -> H+ [cytosol] + Zinc [periplasm]
   Genes: SEED_fig_6666666_304747_peg_3157

35. Zinc (Zn+2) transport via ABC system (periplasm), EC 3.6.3.5
   ATP [cytosol] + H2O [cytosol] + Zinc [periplasm] -> ADP [cytosol] + H+ [cytosol] + Phosphate [cytosol] + Zinc [cytosol]
   Genes: SEED_fig_6666666_304747_peg_976

Genes: SEED_fig_6666666_304747_peg_2909, SEED_fig_6666666_304747_peg_3732, SEED_fig_6666666_304747_peg_3157, SEED_fig_6666666_304747_peg_157, SEED_fig_6666666_304747_peg_2175, SEED_fig_6666666_304747_peg_2343, SEED_fig_6666666_304747_peg_2344, SEED_fig_6666666_304747_peg_2345, SEED_fig_6666666_304747_peg_2255, SEED_fig_6666666_304747_peg_2748, SEED_fig_6666666_304747_peg_1790, SEED_fig_6666666_304747_peg_3684, SEED_fig_6666666_304747_peg_1829, SEED_fig_6666666_304747_peg_1149, SEED_fig_6666666_304747_peg_2595, SEED_fig_6666666_304747_peg_644, SEED_fig_6666666_304747_peg_1564, SEED_fig_6666666_304747_peg_1490, SEED_fig_6666666_304747_peg_3335, SEED_fig_6666666_304747_peg_3336, SEED_fig_6666666_304747_peg_3844, SEED_fig_6666666_304747_peg_1559, SEED_fig_6666666_304747_peg_38, SEED_fig_6666666_304747_peg_2032, SEED_fig_6666666_304747_peg_2033, SEED_fig_6666666_304747_peg_2034, SEED_fig_6666666_304747_peg_2036, SEED_fig_6666666_304747_peg_3659, SEED_fig_6666666_304747_peg_3661, SEED_fig_6666666_304747_peg_3663, SEED_fig_6666666_304747_peg_976